ecModel (SysBioChalmers/EnzymeConstrained_humanModels): Vitamin C metabolism
Organism: Homo sapiens
5 reactions and 3 genes.

1. RE2898C, EC 1.1.1.188
   monodehydroascorbate => dehydroascorbic acid  (cytosol)

2. D-Glucuronolactone:NAD+ Oxidoreductase, Mitochondrial (arm) (arm_GLACOm)
   2 H2O + NAD+ + D-glucurono-6,3-lactone => pmet_GLACOm  (mitochondria)
   Genes: ALDH2 or ALDH1B1 or ALDH4A1

3. D-Glucuronolactone:NAD+ Oxidoreductase, Mitochondrial (No1) (GLACOmNo1)
   7.9365e-05 prot_P05091 [extracellular] + pmet_GLACOm [mitochondria] => 3 H+ [mitochondria] + NADH [mitochondria] + D-glucarate [mitochondria]
   Genes: ALDH2

4. D-Glucuronolactone:NAD+ Oxidoreductase, Mitochondrial (No2) (GLACOmNo2)
   7.9365e-05 prot_P30837 [extracellular] + pmet_GLACOm [mitochondria] => 3 H+ [mitochondria] + NADH [mitochondria] + D-glucarate [mitochondria]
   Genes: ALDH1B1

5. D-Glucuronolactone:NAD+ Oxidoreductase, Mitochondrial (No3) (GLACOmNo3)
   2.3148e-05 prot_P30038 [extracellular] + pmet_GLACOm [mitochondria] => 3 H+ [mitochondria] + NADH [mitochondria] + D-glucarate [mitochondria]
   Genes: ALDH4A1